One subsystem of ModelinRefCondition_acmana (SystemsBioinformatics/cbmpy), a genome-scale metabolic model of an organism or community that the file does not name: 30 reactions.
The model file names no subsystems; reactions are grouped by the subsystem or pathway that their identifiers have in BiGG, VMH, KEGG or MetaCyc, so a group may be only a fragment of its pathway.

- 2 H+ + O2 + Octadecanoyl-ACP (n-C18_0ACP) + 2 Reduced ferredoxin -> 2 H2O + cis-octadec-9-enoyl-[acyl-carrier protein] (n-C18_1) + 2 Oxidized ferredoxin in the cytosol. stearoyl-CoA desaturase (delta-9 desaturase), no gene assigned.
- cis-octadec-9-enoyl-[acyl-carrier protein] (n-C18_1) + Glycerol 3-phosphate -> acyl carrier protein + 1-octadec-9-enoyl-sn-glycerol 3-phosphate in the cytosol. glycerol-3-phosphate acyltransferase (C18_1), no gene assigned.
- 1-octadec-9-enoyl-sn-glycerol 3-phosphate + cis-octadec-9-enoyl-[acyl-carrier protein] (n-C18_1) -> acyl carrier protein + 1,2-dioctadec-9-enoyl-sn-glycerol 3-phosphate in the cytosol. 1-octadec-enoyl-sn-glycerol 3-phosphate O-acyltransferase (n-C18_1), no gene assigned.
- H+ + 1,2-dioctadec-9-enoyl-sn-glycerol 3-phosphate + CTP -> Diphosphate + CDP-1,2-dioctadec-9-enoylglycerol in the cytosol. CDP-diacylglycerol synthetase (n-C18_1), no gene assigned.
- CDP-1,2-dioctadec-9-enoylglycerol + Glycerol 3-phosphate -> H+ + CMP + Phosphatidylglycerophosphate (dioctadec-9-enoyl, n-C18_1) in the cytosol. Phosphatidylglycerol synthase (n-C18_1), no gene assigned.
- H2O + Phosphatidylglycerophosphate (dioctadec-9-enoyl, n-C18_1) -> Phosphate + Phosphatidylglycerol (dioctadec-9-enoyl, n-C18_1) in the cytosol. phosphatidylglycerol phosphate phosphatase (n-C18_1), no gene assigned.
- 2 H+ + O2 + cis-octadec-9-enoyl-[acyl-carrier protein] (n-C18_1) + 2 Reduced ferredoxin -> 2 H2O + linoleoyl-ACP (n-C18_2ACP) + 2 Oxidized ferredoxin in the cytosol. stearoyl-CoA desaturase (delta-12 desaturase), no gene assigned.
- 2 H+ + O2 + linoleoyl-ACP (n-C18_2ACP) + 2 Reduced ferredoxin -> 2 H2O + G-linolenoilACP + 2 Oxidized ferredoxin in the cytosol. stearoyl-CoA desaturase (delta-6 desaturase), no gene assigned.
- 1-octadec-6-9-12trienoyl-sn-glycerol 3-phosphate + G-linolenoilACP -> acyl carrier protein + 1,2-dioctadec-6-9-12-trienoyl-sn-glycerol 3-phosphate in the cytosol. 1-octadec-enoyl-sn-glycerol 3-phosphate O-acyltransferase (n-C18_3), no gene assigned.
- H+ + 1,2-dioctadec-6-9-12-trienoyl-sn-glycerol 3-phosphate + CTP -> Diphosphate + CDP-1,2-dioctadec-6-9-12-trienoylglycerol in the cytosol. CDP-diacylglycerol synthetase (n-C18_3), no gene assigned.
- CDP-1,2-dioctadec-6-9-12-trienoylglycerol + Glycerol 3-phosphate -> H+ + CMP + Phosphatidylglycerophosphate (dioctadec-6-9-12-trienoyl, n-C18_3) in the cytosol. Phosphatidylglycerol synthase (n-C18_3), no gene assigned.
- H2O + Phosphatidylglycerophosphate (dioctadec-6-9-12-trienoyl, n-C18_3) -> Phosphate + Phosphatidylglycerol (dioctadec-6-9-12-trienoyl, n-C18_3) in the cytosol. phosphatidylglycerol phosphate phosphatase (n-C18_3), no gene assigned.
- G-linolenoilACP + Glycerol 3-phosphate -> acyl carrier protein + 1-octadec-6-9-12trienoyl-sn-glycerol 3-phosphate in the cytosol. glycerol-3-phosphate acyltransferase (C18_4), no gene assigned.
- 1-octadec-9-12-dienoyl-sn-glycerol 3-phosphate + linoleoyl-ACP (n-C18_2ACP) -> acyl carrier protein + 1,2-dioctadec-9-12-dienoyl-sn-glycerol 3-phosphate in the cytosol. 1-octadec-enoyl-sn-glycerol 3-phosphate O-acyltransferase (n-C18_2), no gene assigned.
- H+ + 1,2-dioctadec-9-12-dienoyl-sn-glycerol 3-phosphate + CTP -> Diphosphate + CDP-1,2-dioctadec-9-12-dienoylglycerol in the cytosol. CDP-diacylglycerol synthetase (n-C18_2), no gene assigned.
- CDP-1,2-dioctadec-9-12-dienoylglycerol + Glycerol 3-phosphate -> H+ + CMP + Phosphatidylglycerophosphate (dioctadec-9-12-dienoyl, n-C18_2) in the cytosol. Phosphatidylglycerol synthase (n-C18_2), no gene assigned.
- H2O + Phosphatidylglycerophosphate (dioctadec-9-12-dienoyl, n-C18_2) -> Phosphate + Phosphatidylglycerol (dioctadec-9-12-dienoyl, n-C18_2) in the cytosol. phosphatidylglycerol phosphate phosphatase (n-C18_2), no gene assigned.
- 2 H+ + O2 + linoleoyl-ACP (n-C18_2ACP) + 2 Reduced ferredoxin -> 2 H2O + 2 Oxidized ferredoxin + A-lineloyl-ACP (n-C18_3ACP) in the cytosol. stearoyl-CoA desaturase (delta-15 desaturase), no gene assigned.
- A-lineloyl-ACP (n-C18_3ACP) + Glycerol 3-phosphate -> acyl carrier protein + 1-octadec-9-12-15-trienoyl-sn-glycerol 3-phosphate in the cytosol. glycerol-3-phosphate acyltransferase (C18_3), no gene assigned.
- A-lineloyl-ACP (n-C18_3ACP) + 1-octadec-9-12-15-trienoyl-sn-glycerol 3-phosphate -> acyl carrier protein + 1,2-dioctadec-9-12-15-trienoyl-sn-glycerol 3-phosphate in the cytosol. 1-octadec-enoyl-sn-glycerol 3-phosphate O-acyltransferase (n-C18_3), no gene assigned.
- H+ + 1,2-dioctadec-9-12-15-trienoyl-sn-glycerol 3-phosphate + CTP -> Diphosphate + CDP-1,2-dioctadec-9-12-15-trienoylglycerol in the cytosol. CDP-diacylglycerol synthetase (n-C18_3), no gene assigned.
- CDP-1,2-dioctadec-9-12-15-trienoylglycerol + Glycerol 3-phosphate -> H+ + CMP + Phosphatidylglycerophosphate (dioctadec-9-12-15-trienoyl, n-C18_3) in the cytosol. Phosphatidylglycerol synthase (n-C18_3), no gene assigned.
- H2O + Phosphatidylglycerophosphate (dioctadec-9-12-15-trienoyl, n-C18_3) -> Phosphate + Phosphatidylglycerol (dioctadec-9-12-15-trienoyl, n-C18_3) in the cytosol. phosphatidylglycerol phosphate phosphatase (n-C18_3), no gene assigned.
- 2 H+ + O2 + 2 Reduced ferredoxin + A-lineloyl-ACP (n-C18_3ACP) -> 2 H2O + OctadecatetraenoilACP + 2 Oxidized ferredoxin in the cytosol. stearoyl-CoA desaturase (delta-6 desaturase), no gene assigned.
- OctadecatetraenoilACP + Glycerol 3-phosphate -> acyl carrier protein + 1-octadec-6-9-12-15-tetraenoyl-sn-glycerol 3-phosphate in the cytosol. glycerol-3-phosphate acyltransferase (C18_3), no gene assigned.
- 1-octadec-6-9-12-15-tetraenoyl-sn-glycerol 3-phosphate + OctadecatetraenoilACP -> acyl carrier protein + 1,2-dioctadec-6-9-12-15-tetraenoyl-sn-glycerol 3-phosphate in the cytosol. 1-octadec-enoyl-sn-glycerol 3-phosphate O-acyltransferase (n-C18_4), no gene assigned.
- H+ + 1,2-dioctadec-6-9-12-15-tetraenoyl-sn-glycerol 3-phosphate + CTP -> Diphosphate + CDP-1,2-dioctadec-6-9-12-15-tetraenoylglycerol in the cytosol. CDP-diacylglycerol synthetase (n-C18_4), no gene assigned.
- CDP-1,2-dioctadec-6-9-12-15-tetraenoylglycerol + Glycerol 3-phosphate -> H+ + CMP + Phosphatidylglycerophosphate (dioctadec-6-9-12-15-tetraenoyl, n-C18_4) in the cytosol. Phosphatidylglycerol synthase (n-C18_4), no gene assigned.
- H2O + Phosphatidylglycerophosphate (dioctadec-6-9-12-15-tetraenoyl, n-C18_4) -> Phosphate + Phosphatidylglycerol (dioctadec-6-9-12-15-tetraenoyl, n-C18_4) in the cytosol. phosphatidylglycerol phosphate phosphatase (n-C18_4), no gene assigned.
- linoleoyl-ACP (n-C18_2ACP) + Glycerol 3-phosphate -> acyl carrier protein + 1-octadec-9-12-dienoyl-sn-glycerol 3-phosphate in the cytosol. glycerol-3-phosphate acyltransferase (C18_2), no gene assigned.

Subsystem: Fatty acid biosynthesis